AGORA2 Acinetobacter baumannii AB 909 05: Inositol phosphate metabolism
Organism: Acinetobacter baumannii AB 909 05
3 reactions and 1 gene.

reaction | equation | compartment | EC | gene rule | PMID
MI1PP: Myo-Inositol 1-Phosphatase | H2O + 1D-myo-inositol 1-phosphate(2-) => myo-inositol + phosphate | cytosol | 3.1.3.25 | B767_RS0101650 | -
MI3PP: Myo-Inositol 3-Phosphatase | H2O + 1D-myo-inositol 3-phosphate(2-) => myo-inositol + phosphate | cytosol | 3.1.3.25 | B767_RS0101650 | -
MI4PP: Myo-Inositol 4-Phosphatase | H2O + 1D-myo-inositol 4-phosphate(2-) => myo-inositol + phosphate | cytosol | 3.1.3.25 | B767_RS0101650 | -